2-Oxocarboxylic acid metabolism - Erythrobacter sp. KY5
KEGG pathway erk01210
Organism: Erythrobacter sp. KY5 (Prokaryotes > Bacteria > Alphaproteobacteria > Erythrobacter)
Projected from a reference pathway through KEGG orthologs, so not all of it need apply to this organism.
Only part of this genome's gene assignments is listed here.
Class: Pathway map

[Valine/isoleucine biosynthesis, pyruvate => valine / 2-oxobutanoate => isoleucine (module M00019, complete in this genome)]
1) Pyruvate => (S)-2-Acetolactate. (S)-2-Acetolactate + CO2 <=> 2 Pyruvate (R00226, EC 2.2.1.6). Catalysed by acetolactate synthase I/II/III large subunit: CD351_08025, ilvB (CD351_09405), CD351_12520; acetolactate synthase I/III small subunit: CD351_09400.
2) (S)-2-Acetolactate <=> 3-Hydroxy-3-methyl-2-oxobutanoic acid (R05071, EC 1.1.1.86). Catalysed by ketol-acid reductoisomerase: CD351_09395.
3) 3-Hydroxy-3-methyl-2-oxobutanoic acid => (R)-2,3-Dihydroxy-3-methylbutanoate. (R)-2,3-Dihydroxy-3-methylbutanoate + NADP+ <=> 3-Hydroxy-3-methyl-2-oxobutanoic acid + NADPH + H+ (R04440, EC 1.1.1.86). Catalysed by ketol-acid reductoisomerase: CD351_09395.
* Alternative to steps 2-3: (S)-2-Acetolactate => (R)-2,3-Dihydroxy-3-methylbutanoate. (R)-2,3-Dihydroxy-3-methylbutanoate + NADP+ <=> (S)-2-Acetolactate + NADPH + H+ (R04439, EC 1.1.1.86). Catalysed by ketol-acid reductoisomerase: CD351_09395.
4) (R)-2,3-Dihydroxy-3-methylbutanoate => 3-Methyl-2-oxobutanoic acid. (R)-2,3-Dihydroxy-3-methylbutanoate <=> 3-Methyl-2-oxobutanoic acid + H2O (R04441, EC 4.2.1.9). Catalysed by dihydroxy-acid dehydratase: ilvD (CD351_10790).
5) 3-Methyl-2-oxobutanoic acid <=> L-Valine. L-Valine + 2-Oxoglutarate <=> 3-Methyl-2-oxobutanoic acid + L-Glutamate (R01214, EC 2.6.1.42). Catalysed by branched-chain amino acid aminotransferase: CD351_10110, CD351_12205.
6) New starting compound: 2-Oxobutanoate => (S)-2-Aceto-2-hydroxybutanoate. Pyruvate + 2-Oxobutanoate <=> (S)-2-Aceto-2-hydroxybutanoate + CO2 (R08648, EC 2.2.1.6). Catalysed by acetolactate synthase I/II/III large subunit: CD351_08025, ilvB, CD351_12520; acetolactate synthase I/III small subunit: CD351_09400.
7) (S)-2-Aceto-2-hydroxybutanoate <=> (R)-3-Hydroxy-3-methyl-2-oxopentanoate (R05069, EC 1.1.1.86). Catalysed by ketol-acid reductoisomerase: CD351_09395.
8) (R)-3-Hydroxy-3-methyl-2-oxopentanoate => (R)-2,3-Dihydroxy-3-methylpentanoate. (R)-2,3-Dihydroxy-3-methylpentanoate + NADP+ <=> (R)-3-Hydroxy-3-methyl-2-oxopentanoate + NADPH + H+ (R05068, EC 1.1.1.86). Catalysed by ketol-acid reductoisomerase: CD351_09395.
9) (R)-2,3-Dihydroxy-3-methylpentanoate => (S)-3-Methyl-2-oxopentanoic acid. (R)-2,3-Dihydroxy-3-methylpentanoate <=> (S)-3-Methyl-2-oxopentanoic acid + H2O (R05070, EC 4.2.1.9). Catalysed by dihydroxy-acid dehydratase: ilvD.
10) (S)-3-Methyl-2-oxopentanoic acid <=> L-Isoleucine. L-Isoleucine + 2-Oxoglutarate <=> (S)-3-Methyl-2-oxopentanoic acid + L-Glutamate (R02199, EC 2.6.1.42). Catalysed by branched-chain amino acid aminotransferase: CD351_10110, CD351_12205.

[Citrate cycle, first carbon oxidation, oxaloacetate => 2-oxoglutarate (module M00010, complete in this genome)]
1) Oxaloacetate + Acetyl-CoA => Citrate. Citrate + CoA <=> Acetyl-CoA + H2O + Oxaloacetate (R00351, EC 2.3.3.1). Catalysed by citrate synthase: CD351_10450.
2) Citrate => Isocitrate. Citrate <=> cis-Aconitate + H2O (R01325, EC 4.2.1.3). Catalysed by aconitate hydratase: acnA (CD351_15480). Then: Isocitrate <=> cis-Aconitate + H2O (R01900, EC 4.2.1.3). Catalysed by aconitate hydratase: acnA. Alternatively: Citrate <=> Isocitrate (R01324, EC 4.2.1.3). Catalysed by aconitate hydratase: acnA.
3) Isocitrate => 2-Oxoglutarate. Isocitrate + NADP+ <=> Oxalosuccinate + NADPH + H+ (R01899, EC 1.1.1.42). Catalysed by isocitrate dehydrogenase: CD351_11600. Then: Oxalosuccinate <=> 2-Oxoglutarate + CO2 (R00268, EC 1.1.1.42). Catalysed by isocitrate dehydrogenase: CD351_11600. Alternatively: Isocitrate + NADP+ <=> 2-Oxoglutarate + CO2 + NADPH + H+ (R00267, EC 1.1.1.42). Catalysed by isocitrate dehydrogenase: CD351_11600.

[Ornithine biosynthesis, glutamate => ornithine (module M00028, complete in this genome)]
1) L-Glutamate => N-Acetyl-L-glutamate. Acetyl-CoA + L-Glutamate <=> CoA + N-Acetyl-L-glutamate (R00259, EC 2.3.1.1). Catalysed by glutamate N-acetyltransferase / amino-acid N-acetyltransferase: CD351_08925.
2) N-Acetyl-L-glutamate => N-Acetyl-L-glutamate 5-phosphate. ATP + N-Acetyl-L-glutamate <=> ADP + N-Acetyl-L-glutamate 5-phosphate (R02649, EC 2.7.2.8). Catalysed by acetylglutamate kinase: argB (CD351_03580).
3) N-Acetyl-L-glutamate 5-phosphate => N-Acetyl-L-glutamate 5-semialdehyde. N-Acetyl-L-glutamate 5-semialdehyde + Orthophosphate + NADP+ <=> N-Acetyl-L-glutamate 5-phosphate + NADPH + H+ (R03443, EC 1.2.1.38). Catalysed by N-acetyl-gamma-glutamyl-phosphate reductase: argC (CD351_05985).
4) N-Acetyl-L-glutamate 5-semialdehyde => N-Acetylornithine. N-Acetylornithine + 2-Oxoglutarate <=> N-Acetyl-L-glutamate 5-semialdehyde + L-Glutamate (R02283, EC 2.6.1.11). Catalysed by acetylornithine/N-succinyldiaminopimelate aminotransferase: CD351_01260.
5) N-Acetylornithine => L-Ornithine. N-Acetylornithine + L-Glutamate <=> L-Ornithine + N-Acetyl-L-glutamate (R02282, EC 2.3.1.35). Catalysed by glutamate N-acetyltransferase / amino-acid N-acetyltransferase: CD351_08925.

[Leucine biosynthesis, 2-oxoisovalerate => 2-oxoisocaproate (module M00432, complete in this genome)]
1) 3-Methyl-2-oxobutanoic acid + Acetyl-CoA => alpha-Isopropylmalate. alpha-Isopropylmalate + CoA <=> Acetyl-CoA + 3-Methyl-2-oxobutanoic acid + H2O (R01213, EC 2.3.3.13). Catalysed by 2-isopropylmalate synthase: leuA (CD351_09365).
2) alpha-Isopropylmalate => (2R,3S)-3-Isopropylmalate. alpha-Isopropylmalate <=> 2-Isopropylmaleate + H2O (R03968, EC 4.2.1.33). Catalysed by 3-isopropylmalate/(R)-2-methylmalate dehydratase large subunit: leuC (CD351_13660); 3-isopropylmalate/(R)-2-methylmalate dehydratase small subunit: leuD (CD351_13675). Then: (2R,3S)-3-Isopropylmalate <=> 2-Isopropylmaleate + H2O (R04001, EC 4.2.1.33). Catalysed by 3-isopropylmalate/(R)-2-methylmalate dehydratase large subunit: leuC; 3-isopropylmalate/(R)-2-methylmalate dehydratase small subunit: leuD.
3) (2R,3S)-3-Isopropylmalate => 4-Methyl-2-oxopentanoate. (2R,3S)-3-Isopropylmalate + NAD+ <=> (2S)-2-Isopropyl-3-oxosuccinate + NADH + H+ (R04426, EC 1.1.1.85). Catalysed by 3-isopropylmalate dehydrogenase: leuB (CD351_12165). Then: 4-Methyl-2-oxopentanoate + CO2 <=> (2S)-2-Isopropyl-3-oxosuccinate (R01652). Non-enzymatic.

[Isoleucine biosynthesis, pyruvate => 2-oxobutanoate (module M00535, partly present)]
1) Pyruvate => (R)-2-Methylmalate. Reaction R07399.
2) (R)-2-Methylmalate => 2-Methylmaleate. (R)-2-Methylmalate <=> 2-Methylmaleate + H2O (R03896, EC 4.2.1.35). Catalysed by 3-isopropylmalate/(R)-2-methylmalate dehydratase large subunit: leuC; 3-isopropylmalate/(R)-2-methylmalate dehydratase small subunit: leuD.
3) 2-Methylmaleate => D-erythro-3-Methylmalate. 2-Methylmaleate + H2O <=> D-erythro-3-Methylmalate (R03898, EC 4.2.1.35). Catalysed by 3-isopropylmalate/(R)-2-methylmalate dehydratase large subunit: leuC; 3-isopropylmalate/(R)-2-methylmalate dehydratase small subunit: leuD.
4) D-erythro-3-Methylmalate => 2-Oxobutanoate. 2-Oxobutanoate + CO2 + NADH + H+ <=> D-erythro-3-Methylmalate + NAD+ (R00994, EC 1.1.1.85). Catalysed by 3-isopropylmalate dehydrogenase: leuB.

[Further reactions]
* L-Aspartate => 4-Phospho-L-aspartate. ATP + L-Aspartate <=> ADP + 4-Phospho-L-aspartate (R00480, EC 2.7.2.4). Catalysed by aspartate kinase: CD351_00765.
* 4-Phospho-L-aspartate => L-Aspartate 4-semialdehyde. L-Aspartate 4-semialdehyde + Orthophosphate + NADP+ <=> 4-Phospho-L-aspartate + NADPH + H+ (R02291, EC 1.2.1.11). Catalysed by aspartate-semialdehyde dehydrogenase: CD351_11310.
* 2-Oxoglutarate => Succinyl-CoA. 2-Oxoglutarate + CoA + NAD+ <=> Succinyl-CoA + CO2 + NADH + H+ (R08549, EC 1.2.1.105). Catalysed by 2-oxoglutarate dehydrogenase E1 component: CD351_11860; dihydrolipoyl dehydrogenase: lpdA (CD351_10100), lpdA (CD351_11880); 2-oxoglutarate dehydrogenase E2 component (dihydrolipoamide succinyltransferase): CD351_11865.
* 2-Oxoadipate => Glutaryl-CoA. 2-Oxoadipate + CoA + NAD+ <=> Glutaryl-CoA + CO2 + NADH + H+ (R01933, EC 1.2.1.-). Catalysed by dihydrolipoyl dehydrogenase: lpdA; 2-oxoglutarate dehydrogenase E2 component (dihydrolipoamide succinyltransferase): CD351_11865.
* Pyruvate => Acetyl-CoA. Pyruvate + CoA + NAD+ <=> Acetyl-CoA + CO2 + NADH + H+ (R00209, EC 1.2.1.104). Catalysed by pyruvate dehydrogenase E1 component subunit alpha: pdhA (CD351_10305); pyruvate dehydrogenase E1 component subunit beta: CD351_10300; dihydrolipoyl dehydrogenase: lpdA; pyruvate dehydrogenase E2 component (dihydrolipoyllysine-residue acetyltransferase): CD351_10085.
* 3-Methyl-2-oxobutanoic acid => 2-Methylpropanoyl-CoA. 3-Methyl-2-oxobutanoic acid + CoA + NAD+ <=> 2-Methylpropanoyl-CoA + CO2 + NADH + H+ (R01210, EC 1.2.1.25). Catalysed by 2-oxoisovalerate dehydrogenase E1 component subunit alpha: CD351_09075; 2-oxoisovalerate dehydrogenase E1 component subunit beta: CD351_09080; dihydrolipoyl dehydrogenase: lpdA; 2-oxoisovalerate dehydrogenase E2 component (dihydrolipoyl transacylase): CD351_09085.
* 2-Oxobutanoate <=> (S)-2-Aminobutanoate. (S)-2-Aminobutanoate + 2-Oxoglutarate <=> 2-Oxobutanoate + L-Glutamate (R10991, EC 2.6.1.42). Catalysed by branched-chain amino acid aminotransferase: CD351_10110, CD351_12205.
* (S)-3-Methyl-2-oxopentanoic acid => (S)-2-Methylbutanoyl-CoA. (S)-3-Methyl-2-oxopentanoic acid + CoA + NAD+ <=> (S)-2-Methylbutanoyl-CoA + CO2 + NADH + H+ (R03171, EC 1.2.1.25). Catalysed by 2-oxoisovalerate dehydrogenase E1 component subunit alpha: CD351_09075; 2-oxoisovalerate dehydrogenase E1 component subunit beta: CD351_09080; dihydrolipoyl dehydrogenase: lpdA; 2-oxoisovalerate dehydrogenase E2 component (dihydrolipoyl transacylase): CD351_09085.
* alpha-Isopropylmalate => (2R,3S)-3-Isopropylmalate. (2R,3S)-3-Isopropylmalate <=> alpha-Isopropylmalate (R10170, EC 4.2.1.33). Catalysed by 3-isopropylmalate/(R)-2-methylmalate dehydratase large subunit: leuC; 3-isopropylmalate/(R)-2-methylmalate dehydratase small subunit: leuD.
* (2R,3S)-3-Isopropylmalate => 4-Methyl-2-oxopentanoate. (2R,3S)-3-Isopropylmalate + NAD+ <=> 4-Methyl-2-oxopentanoate + CO2 + NADH + H+ (R10052, EC 1.1.1.85). Catalysed by 3-isopropylmalate dehydrogenase: leuB.
* 4-Methyl-2-oxopentanoate <=> L-Leucine. L-Leucine + 2-Oxoglutarate <=> 4-Methyl-2-oxopentanoate + L-Glutamate (R01090, EC 2.6.1.42). Catalysed by branched-chain amino acid aminotransferase: CD351_10110, CD351_12205.
* 4-Methyl-2-oxopentanoate => 3-Methylbutanoyl-CoA. 4-Methyl-2-oxopentanoate + CoA + NAD+ <=> 3-Methylbutanoyl-CoA + CO2 + NADH + H+ (R01651, EC 1.2.1.25). Catalysed by 2-oxoisovalerate dehydrogenase E1 component subunit alpha: CD351_09075; 2-oxoisovalerate dehydrogenase E1 component subunit beta: CD351_09080; dihydrolipoyl dehydrogenase: lpdA; 2-oxoisovalerate dehydrogenase E2 component (dihydrolipoyl transacylase): CD351_09085.
* 2-(2'-Methylthio)ethylmalic acid <=> 3-(2'-Methylthio)ethylmalic acid (R08620, EC 4.2.1.170). Catalysed by 3-isopropylmalate/(R)-2-methylmalate dehydratase large subunit: leuC.
* Links 2-Oxo-5-methylthiopentanoic acid and Homomethionine. 2-Oxo-5-methylthiopentanoic acid + L-Amino acid <=> Homomethionine + 2-Oxo acid (R08622, EC 2.6.1.-). Catalysed by branched-chain amino acid aminotransferase: CD351_10110, CD351_12205.
* 2-(3'-Methylthio)propylmalic acid <=> 3-(3'-Methylthio)propylmalic acid (R08624, EC 4.2.1.170). Catalysed by 3-isopropylmalate/(R)-2-methylmalate dehydratase large subunit: leuC.
* Links 2-Oxo-6-methylthiohexanoic acid and Dihomomethionine. 2-Oxo-6-methylthiohexanoic acid + L-Amino acid <=> Dihomomethionine + 2-Oxo acid (R08626, EC 2.6.1.-). Catalysed by branched-chain amino acid aminotransferase: CD351_10110, CD351_12205.
* 2-(4'-Methylthio)butylmalic acid <=> 3-(4'-Methylthio)butylmalic acid (R08628, EC 4.2.1.170). Catalysed by 3-isopropylmalate/(R)-2-methylmalate dehydratase large subunit: leuC.
* 2-(5'-Methylthio)pentylmalic acid <=> 3-(5'-Methylthio)pentylmalic acid (R08634, EC 4.2.1.170). Catalysed by 3-isopropylmalate/(R)-2-methylmalate dehydratase large subunit: leuC.
* 2-(6'-Methylthio)hexylmalic acid <=> 3-(6'-Methylthio)hexylmalic acid (R08641, EC 4.2.1.170). Catalysed by 3-isopropylmalate/(R)-2-methylmalate dehydratase large subunit: leuC.
* 2-(7'-Methylthio)heptylmalic acid <=> 3-(7'-Methylthio)heptylmalic acid (R08645, EC 4.2.1.170). Catalysed by 3-isopropylmalate/(R)-2-methylmalate dehydratase large subunit: leuC.

[Modules complete in this genome]
* Valine/isoleucine biosynthesis, pyruvate => valine / 2-oxobutanoate => isoleucine (M00019)
* Ornithine biosynthesis, glutamate => ornithine (M00028)
* Citrate cycle, first carbon oxidation, oxaloacetate => 2-oxoglutarate (M00010)
* Citrate cycle, second carbon oxidation, 2-oxoglutarate => oxaloacetate (M00011)
* Leucine biosynthesis, 2-oxoisovalerate => 2-oxoisocaproate (M00432)
* Pyruvate oxidation, pyruvate => acetyl-CoA (M00307)
